alpha-Linolenic acid metabolism in Saccharothrix espanaensis (strain ATCC 51144 / DSM 44229 / JCM 9112 / NBRC 15066 / NRRL 15764)
Subsystem of Path2Models BMID000000142616, a genome-scale metabolic model of Saccharothrix espanaensis (strain ATCC 51144 / DSM 44229 / JCM 9112 / NBRC 15066 / NRRL 15764). It holds 3 reactions and 1 gene.
The model assigns no subsystems; reactions are grouped by the KEGG pathway of their KEGG reaction, so a group may be only a fragment of its pathway. Arrows are two-way because the pipeline did not curate directions.

1. R07896 (MNXR60557_i), EC 1.3.3.6
   FADH2 + OPC4-trans-2-enoyl-CoA <-> OPC4-CoA + FAD  (intracellular)
   Genes: BN6_30630
   KEGG R07896

2. R07892 (MNXR60556_i), EC 1.3.3.6
   FADH2 + OPC6-trans-2-enoyl-CoA <-> OPC6-CoA + FAD  (intracellular)
   Genes: BN6_30630
   KEGG R07892

3. R07888 (MNXR60555_i), EC 1.3.3.6
   FADH2 + OPC8-trans-2-enoyl-CoA <-> OPC8-CoA + FAD  (intracellular)
   Genes: BN6_30630
   KEGG R07888